One subsystem of Methylacidiphylum fumariolicum Pic - GEMv1.0.2 (cristalzucsd/Methylacidiphilum_fumariolicum), a genome-scale metabolic model of an organism or community that the file does not name: 3 reactions and 3 genes.
The model file names no subsystems; reactions are grouped by the subsystem or pathway that their identifiers have in BiGG, VMH, KEGG or MetaCyc, so a group may be only a fragment of its pathway.

reaction | equation | compartment | EC | gene rule | PMID
DATP:pyruvate 2-O-phosphotransferase | dADP + phosphoenolpyruvate + H+ → dATP + pyruvate | cytosol | 2.7.1.40 | KZZ20_RS00045 or pyk [KZZ20_RS07970] | -
ATP maintenance requirement | ATP + H2O → ADP + H+ + phosphate | cytosol | 3.6.1.15 | ychF [KZZ20_RS05215] | -
DGTP:pyruvate 2-O-phosphotransferase, cytosol | dGDP + phosphoenolpyruvate + H+ → dGTP + pyruvate | cytosol | 2.7.1.40 | KZZ20_RS00045 or pyk [KZZ20_RS07970] | -

Subsystem: Purine metabolism